D-Glutamine and D-glutamate metabolism in Lactobacillus taiwanensis
Subsystem of Lactobacillus taiwanensis strain 114t (Tjmoutinho/Lactobacillus), a genome-scale metabolic model of Lactobacillus taiwanensis. It holds 3 reactions and 3 genes.
The model file names no subsystems; reactions are grouped by the subsystem or pathway that their identifiers have in BiGG, VMH, KEGG or MetaCyc, so a group may be only a fragment of its pathway.

1. glutamate racemase, EC 5.1.1.3
   L-Glutamate <=> D-Glutamate  (cytosol)
   Genes: 508451_._11_._peg_._283 or 508451_._11_._peg_._1856

2. UDP-N-acetylmuramoyl-L-alanine:D-glutamate ligase(ADP-forming), EC 6.3.2.9
   ATP + D-Glutamate + UDP-N-acetylmuramoyl-L-alanine => ADP + Phosphate + H+ + UDP-N-acetylmuramoyl-L-alanyl-D-glutamate  (cytosol)
   Genes: 508451_._11_._peg_._1495

3. UDP-N-acetylmuramate:L-alanine ligase (ADP-forming), EC 6.3.2.8
   ATP + L-Alanine + UDP-MurNAc => ADP + Phosphate + H+ + UDP-N-acetylmuramoyl-L-alanine  (cytosol)

Genes: 508451_._11_._peg_._1495, 508451_._11_._peg_._283, 508451_._11_._peg_._1856